Peptoniphilus_6 (cgj-tang/MAMBO_MCMC_run): Purine metabolism
Organism: an organism or community that the file does not name
35 reactions and 27 genes.
The model file names no subsystems; reactions are grouped by the subsystem or pathway that their identifiers have in BiGG, VMH, KEGG or MetaCyc, so a group may be only a fragment of its pathway.

reaction | equation | compartment | EC | gene rule | PMID
rxn05232_c0: Ribonucleotide reductase: ATP | ATP + trdrd => H2O + dATP + trdox | cytosol_0 | 1.17.4.2 | (kb|g.3379.peg.526) or (kb|g.3379.peg.1053) or (kb|g.3379.peg.1452) | -
rxn05234_c0: Ribonucleotide reductase: GTP | GTP + trdrd <=> H2O + dGTP + trdox | cytosol_0 | 1.17.4.2 | (kb|g.3379.peg.526) or (kb|g.3379.peg.1053) or (kb|g.3379.peg.1452) | -
rxn01352_c0: dGTP triphosphohydrolase | H2O + dGTP <=> H+ + Deoxyguanosine + Triphosphate | cytosol_0 | 3.1.5.1 | kb|g.3379.peg.1531 | -
rxn01446_c0: Deoxyguanosine:orthophosphate ribosyltransferase | Phosphate + H+ + Deoxyguanosine <=> Guanine + deoxyribose-1-phosphate | cytosol_0 | 2.4.2.1, 2.4.2.4 | kb|g.3379.peg.120 | -
rxn00915_c0: GMP:pyrophosphate phosphoribosyltransferase | PRPP + Guanine => PPi + GMP | cytosol_0 | 2.4.2.22, 2.4.2.7, 2.4.2.8 | (kb|g.3379.peg.1019) or (kb|g.3379.peg.539) | -
rxn00239_c0: ATP:(d)GMP phosphotransferase | ATP + GMP <=> ADP + GDP | cytosol_0 | 2.7.4.8 | (kb|g.3379.peg.1357) or (kb|g.3379.peg.1467) | -
rxn01548_c0: guanosine:orthophosphate ribosyltransferase | Phosphate + H+ + Guanosine <=> Guanine + Ribose 1-phosphate | cytosol_0 | 2.4.2.1, 2.4.2.15 | kb|g.3379.peg.120 | -
rxn01649_c0: Xanthosine:orthophosphate ribosyltransferase | Phosphate + H+ + Xanthosine <=> XAN + Ribose 1-phosphate | cytosol_0 | 2.4.2.-, 2.4.2.1 | kb|g.3379.peg.120 | -
rxn01544_c0: XMP:pyrophosphate phosphoribosyltransferase | PRPP + XAN => PPi + XMP | cytosol_0 | 2.4.2.22, 2.4.2.8 | ((kb|g.3379.peg.1019) or (kb|g.3379.peg.539)) or (kb|g.3379.peg.886) | -
rxn01138_c0: Adenosine:orthophosphate ribosyltransferase | Phosphate + H+ + Adenosine <=> Adenine + Ribose 1-phosphate | cytosol_0 | 2.4.2.1 | kb|g.3379.peg.120 | -
rxn00139_c0: AMP:pyrophosphate phosphoribosyltransferase | PRPP + Adenine => PPi + AMP | cytosol_0 | 2.4.2.7, 2.4.2.8 | kb|g.3379.peg.1567 | -
rxn01859_c0: Deoxyadenosine:orthophosphate ribosyltransferase | Phosphate + H+ + Deoxyadenosine <=> Adenine + deoxyribose-1-phosphate | cytosol_0 | 2.4.2.1 | kb|g.3379.peg.120 | -
rxn01985_c0: Deoxyinosine:orthophosphate ribosyltransferase | Phosphate + H+ + Deoxyinosine <=> HYXN + deoxyribose-1-phosphate | cytosol_0 | 2.4.2.1, 2.4.2.4 | kb|g.3379.peg.120 | -
rxn00836_c0: IMP:pyrophosphate phosphoribosyltransferase | PRPP + HYXN => PPi + IMP | cytosol_0 | 2.4.2.8 | (kb|g.3379.peg.1019) or (kb|g.3379.peg.539) | -
rxn00832_c0: IMP 1,2-hydrolase (decyclizing) | H2O + IMP <=> FAICAR | cytosol_0 | 2.1.2.3, 3.5.4.10 | (kb|g.3379.peg.898) and (kb|g.3379.peg.898) | -
rxn03137_c0: 10-Formyltetrahydrofolate:5'-phosphoribosyl-5-amino-4- | 10-Formyltetrahydrofolate + AICAR <=> Tetrahydrofolate + FAICAR | cytosol_0 | 2.1.2.3 | (kb|g.3379.peg.898) and (kb|g.3379.peg.898) | -
rxn03004_c0: 10-Formyltetrahydrofolate:5'-phosphoribosylglycinamide | 10-Formyltetrahydrofolate + GAR <=> H+ + Tetrahydrofolate + N-Formyl-GAR | cytosol_0 | 2.1.2.2 | kb|g.3379.peg.644 | -
rxn03084_c0: 5'-Phosphoribosylformylglycinamide:L-glutamine amido-ligase | H2O + ATP + L-Glutamine + N-Formyl-GAR => ADP + Phosphate + L-Glutamate + H+ + 5'-Phosphoribosylformylglycinamidine | cytosol_0 | 6.3.5.3 | unknown gene and (kb|g.3379.peg.795) and (kb|g.3379.peg.795) | -
rxn02937_c0: 2-(Formamido)-N1-(5-phosphoribosyl)acetamidine cyclo-ligase | ATP + 5'-Phosphoribosylformylglycinamidine <=> ADP + Phosphate + H+ + AIR | cytosol_0 | 6.3.3.1 | kb|g.3379.peg.217 | -
rxn01358_c0: inosine:orthophosphate ribosyltransferase | Phosphate + H+ + Inosine <=> HYXN + Ribose 1-phosphate | cytosol_0 | 2.4.2.1, 2.4.2.15 | kb|g.3379.peg.120 | -
rxn00303_c0: ATP:GTP 3'-pyrophosphotransferase | ATP + GTP <=> AMP + Guanosine 5'-triphosphate,3'-diphosphate | cytosol_0 | 2.7.6.5 | ((kb|g.3379.peg.1560) or (kb|g.3379.peg.899)) or (kb|g.3379.peg.1424) | -
rxn01127_c0: ATP:AMP phosphotransferase | ATP + dAMP <=> ADP + dADP | cytosol_0 | 2.7.4.11, 2.7.4.3 | kb|g.3379.peg.884 | -
rxn02521_c0: 2',3'-Cyclic AMP 3'-nucleotidohydrolase | H2O + 2',3'-Cyclic AMP => 3'-AMP | cytosol_0 | 3.1.4.16 | (kb|g.3379.peg.24) or (kb|g.3379.peg.825) | -
rxn03147_c0: 1-(5-Phosphoribosyl)-5-amino-4-carboxyimidazole:L-aspartate ligase | ATP + L-Aspartate + 5'-Phosphoribosyl-4-carboxy-5-aminoimidazole => ADP + Phosphate + 2 H+ + SAICAR | cytosol_0 | 6.3.2.6 | kb|g.3379.peg.78 | -
rxn00775_c0: ADPribose ribophosphohydrolase | H2O + ADPribose => AMP + ribose-5-phosphate | cytosol_0 | 3.6.1.-, 3.6.1.13, 3.6.1.21 | kb|g.3379.peg.853 | -
rxn03483_c0: 2',3'-Cyclic GMP 3'-nucleotidohydrolase | H2O + 2',3'-Cyclic GMP => Gp | cytosol_0 | 3.1.4.16 | (kb|g.3379.peg.24) or (kb|g.3379.peg.825) | -
rxn00790_c0: 5-Phosphoribosylamine:pyrophosphate phosphoribosyltransferase | H2O + L-Glutamine + PRPP => PPi + L-Glutamate + 5-Phosphoribosylamine | cytosol_0 | 2.4.2.14 | kb|g.3379.peg.920 | -
rxn02895_c0: 5-Phospho-D-ribosylamine:glycine ligase (ADP-forming) | ATP + Glycine + 5-Phosphoribosylamine => ADP + Phosphate + H+ + GAR | cytosol_0 | 6.3.4.13 | kb|g.3379.peg.354 | -
rxn00097_c0: ATP:AMP phosphotransferase | ATP + AMP <=> 2 ADP | cytosol_0 | 2.7.4.3 | kb|g.3379.peg.884 | -
rxn02938_c0: 1-(5-Phospho-D-ribosyl)-5-amino-4-imidazolecarboxylate carboxy-lyase | H+ + 5'-Phosphoribosyl-4-carboxy-5-aminoimidazole => CO2 + AIR | cytosol_0 | 4.1.1.21 | kb|g.3379.peg.505 | -
rxn00065_c0: ATP pyrophosphate-lyase (cyclizing) | ATP => PPi + cAMP | cytosol_0 | 4.6.1.1 | kb|g.3379.peg.1030 | -
rxn01509_c0: ATP:(d)GMP phosphotransferase | ATP + dGMP <=> ADP + dGDP | cytosol_0 | 2.7.4.12, 2.7.4.8 | (kb|g.3379.peg.1357) or (kb|g.3379.peg.1467) | -
rxn00062_c0: ATP phosphohydrolase (protein-secreting) | H2O + ATP => ADP + Phosphate + H+ | cytosol_0 | 3.6.1.15, 3.6.1.3, 3.6.1.5 | unknown gene | -
rxn04457_c0: rxn04457 | H+ + 5-Hydroxy-2-oxo-4-ureido-2,5-dihydro-1H-imidazole-5-carboxylate => CO2 + (R)-Allantoin | cytosol_0 | - | unknown gene | -
rxn04456_c0: rxn04456 | H+ + 5-Hydroxy-2-oxo-4-ureido-2,5-dihydro-1H-imidazole-5-carboxylate => CO2 + Allantoin | cytosol_0 | 4.1.1.- | unknown gene | -